A KEGG organism pathway
Organism: Acidovorax sp. JMULE5 (Prokaryotes > Bacteria > Betaproteobacteria > Acidovorax)
Genes are placed on KEGG's reference pathway by orthology. The organism may not use every step.
Only part of this genome's gene assignments is listed here.

Reactions
* L-Aspartate => 4-Phospho-L-aspartate. ATP + L-Aspartate <=> ADP + 4-Phospho-L-aspartate (R00480, EC 2.7.2.4). Catalysed by aspartate kinase: EXV95_04205.
* Sulfate => Adenylyl sulfate. ATP + Sulfate <=> Diphosphate + Adenylyl sulfate (R00529, EC 2.7.7.4). Catalysed by sulfate adenylyltransferase subunit 2: cysD (EXV95_02635).

Other genes on the map
* asd (EXV95_09450): aspartate-semialdehyde dehydrogenase [K00133; EC 1.2.1.11]

This pathway is Monobactam biosynthesis - Acidovorax sp. JMULE5.
KEGG pathway aciv00261
Class: Metabolism > Biosynthesis of other secondary metabolites
